1006543.3 (emmamglass/PATHGENN): D-Glutamine and D-glutamate metabolism
Organism: Staphylococcus aureus subsp. aureus T0131
3 reactions and 4 genes.
The model file names no subsystems; reactions are grouped by the subsystem or pathway that their identifiers have in BiGG, VMH, KEGG or MetaCyc, so a group may be only a fragment of its pathway.
Gene identifiers with a prefix, such as sau:SA0997, appear to be sequence matches in KEGG and can belong to other species.

reaction | equation | compartment | EC | gene rule | PMID
rxn00193_c: Glutamate Racemase | L-Glutamate ⇌ D-Glutamate | cytosol | 5.1.1.3 | sau:SA0997 | -
rxn02008_c: UDP-N-acetylmuramoyl-L-alanine:D-glutamate ligase(ADP-forming) | UDP-N-acetylmuramoyl-L-alanine + ATP + D-Glutamate → UDP-N-acetylmuramoyl-L-alanyl-D-glutamate + ADP + Phosphate + H+ | cytosol | 6.3.2.9 | sau:SA1026 | -
rxn02286_c: UDP-N-acetylmuramate:L-alanine ligase (ADP-forming) | ATP + L-Alanine + UDP-MurNAc → UDP-N-acetylmuramoyl-L-alanine + ADP + Phosphate + H+ | cytosol | 6.3.2.8 | metz:METMT2_0819 or suk:SAA6008_01711 | -